One subsystem of AGORA 1.03 Kocuria palustris PEL, a genome-scale metabolic model of Kocuria palustris PEL: 20 reactions and 28 genes.

- L-aspartate(1-) + ATP → 4-Phospho-L-aspartate + ADP in the cytosol. aspartate kinase, irreversible, encoded by 1236550.3.peg.485.
- L-Aspartate 4-semialdehyde + NADP+ + phosphate ⇌ 4-Phospho-L-aspartate + H+ + NADPH in the cytosol. aspartate-semialdehyde dehydrogenase (EC 1.2.1.11), encoded by 1236550.3.peg.2292.
- Choline + NAD+ → betaine aldehyde + H+ + NADH in the cytosol. choline dehydrogenase (EC 1.1.1, 1.1.1.1), encoded by g.25806.CDS.1387 or (g.25806.CDS.510 or g.25806.CDS.2166 or g.25806.CDS.1098).
- betaine aldehyde + H2O + NAD+ → glycine betaine + 2 H+ + NADH in the cytosol. betaine-aldehyde dehydrogenase (EC 1.2.1.8), encoded by g.25806.CDS.1344.
- betaine aldehyde + H2O + NADP+ → glycine betaine + 2 H+ + NADPH in the cytosol. betaine-aldehyde dehydrogenase (EC 1.2.1.8), encoded by g.25806.CDS.1344.
- L-homoserine + NAD+ ⇌ L-Aspartate 4-semialdehyde + H+ + NADH in the cytosol. homoserine dehydrogenase (NADH), encoded by 1236550.3.peg.1598.
- L-homoserine + NADP+ ⇌ L-Aspartate 4-semialdehyde + H+ + NADPH in the cytosol. homoserine dehydrogenase (NADPH) (EC 1.1.1.3), encoded by 1236550.3.peg.1598.
- ATP + L-homoserine → ADP + H+ + O-phosphonato-L-homoserine(2-) in the cytosol. homoserine kinase (EC 2.7.1.39), encoded by 1236550.3.peg.1600.
- H2O + O-phosphonato-L-homoserine(2-) → phosphate + L-threonine in the cytosol. Threonine Synthase (EC 4.2.3.1), encoded by 1236550.3.peg.1599.
- NAD+ + L-threonine → L-2-amino-3-oxobutanoic acid + H+ + NADH in the cytosol. L-threonine dehydrogenase (EC 1.1.1.103), encoded by 1236550.3.peg.2005.
- Acetyl-CoA + Glycine ⇌ L-2-amino-3-oxobutanoic acid + CoA in the cytosol. glycine C-acetyltransferase (EC 2.3.1.29, 2.3.1.37), encoded by 1236550.3.peg.2006.
- L-threonine → 2-Oxobutanoate + Ammonium in the cytosol. L-Threonine Deaminase (EC 4.3.1.19), encoded by 1236550.3.peg.1064 or 1236550.3.peg.208.
- 3-Phospho-D-glycerate + NAD+ ⇌ 3-phosphonatooxypyruvate(3-) + H+ + NADH in the cytosol. 3-Phospho-D-glycerateNAD+ 2-oxidoreductase, encoded by 1236550.3.peg.1843 or 1236550.3.peg.1848 or 1236550.3.peg.514 or 1236550.3.peg.893.
- 3-phosphonatooxypyruvate(3-) + L-glutamate(1-) → 2-Oxoglutarate + O-Phospho-L-serine in the cytosol. Phosphoserine Transaminase (EC 2.6.1.52), encoded by 1236550.3.peg.2228.
- H2O + O-Phospho-L-serine → phosphate + L-serine in the cytosol. Phosphoserine Phosphatase (L-Serine) (EC 3.1.3.3), encoded by 1236550.3.peg.2193 or 1236550.3.peg.2471.
- L-serine + 5,6,7,8-Tetrahydrofolate ⇌ Glycine + H2O + 5,10-Methylenetetrahydrofolate in the cytosol. Glycine Hydroxymethyltransferase, Reversible (EC 2.1.2.1), encoded by 1236550.3.peg.2117.
- Glycine + H+ + Lipoylprotein → S-Aminomethyldihydrolipoylprotein + CO2 in the cytosol. glycine-cleavage complex (EC 1.4.4.2), encoded by g.25806.CDS.356.
- S-Aminomethyldihydrolipoylprotein + 5,6,7,8-Tetrahydrofolate → Dihydrolipolprotein + 5,10-Methylenetetrahydrofolate + Ammonium in the cytosol. glycine cleavage complex (EC 2.1.2.10), encoded by (g.25806.CDS.819 and g.25806.CDS.40) or g.25806.CDS.2462.
- Dihydrolipolprotein + NAD+ → H+ + Lipoylprotein + NADH in the cytosol. glycine-cleavage complex (EC 1.8.1.4), encoded by g.25806.CDS.1347 or (g.25806.CDS.356 and g.25806.CDS.819) or (unknown gene and g.25806.CDS.819 and unknown gene).
- H2O + O2 + Sarcosine → formaldehyde + Glycine + Hydrogen peroxide in the cytosol. sarcosine oxidase (EC 1.5.3.1), encoded by unknown gene and g.25806.CDS.2527.

Subsystem: Glycine, serine, alanine, and threonine metabolism